SRR9275234.asm1 (Gibbons-Lab/2021_microbiome_course_data): Transport, ABC system
Organism: an organism or community that the file does not name
5 reactions and 4 genes.
The model file names no subsystems; reactions are grouped by the subsystem or pathway that their identifiers have in BiGG, VMH, KEGG or MetaCyc, so a group may be only a fragment of its pathway.

reaction | equation | compartment | EC | gene rule | PMID
4ABUTabcpp: GABA transport via ABC system  periplasm | 4-Aminobutanoate [periplasm] + ATP [cytosol] + H2O [cytosol] → 4-Aminobutanoate [cytosol] + ADP [cytosol] + H+ [cytosol] + Phosphate [cytosol] | several | - | k141_570_3 | -
ALAGLUabcpp: L Alaninylglutamate  LalaLglu  transport via ABC system  periplasm | L-alanine-L-glutamate [periplasm] + ATP [cytosol] + H2O [cytosol] → L-alanine-L-glutamate [cytosol] + ADP [cytosol] + H+ [cytosol] + Phosphate [cytosol] | several | - | k141_923_3 | -
CARNabcpp: Carnosine transport via ABC system  periplasm | ATP [cytosol] + L-Carnosine [periplasm] + H2O [cytosol] → ADP [cytosol] + L-Carnosine [cytosol] + H+ [cytosol] + Phosphate [cytosol] | several | - | k141_923_3 | -
PACALtabcpp: Phenylacetaldehyde transport via ABC system  periplasm | ATP [cytosol] + H2O [cytosol] + Phenylacetaldehyde [periplasm] → ADP [cytosol] + H+ [cytosol] + Phenylacetaldehyde [cytosol] + Phosphate [cytosol] | several | - | k141_308_3 | -
UREAabcpp: Urea transport via ABC system (periplasm) | ATP [cytosol] + H2O [cytosol] + Urea [periplasm] → ADP [cytosol] + H+ [cytosol] + Phosphate [cytosol] + Urea [cytosol] | several | - | k141_202_15 | -

Genes: k141_570_3, k141_923_3, k141_308_3, k141_202_15